KBase model GCF_000190735.1: Arginine and proline metabolism
Organism: Pseudopedobacter saltans DSM 12145
17 reactions and 13 genes.
The model file names no subsystems; reactions are grouped by the subsystem or pathway that their identifiers have in BiGG, VMH, KEGG or MetaCyc, so a group may be only a fragment of its pathway.

reaction | equation | compartment | EC | gene rule | PMID
N2-Acetyl-L-ornithine:2-oxoglutarate aminotransferase | 2-Oxoglutarate + N-Acetylornithine <-> L-Glutamate + 2-Acetamido-5-oxopentanoate | cytosol | 2.6.1.11 | PEDSA_RS16030 | -
ATP:L-glutamate 5-phosphotransferase | ATP + L-Glutamate <-> ADP + L-Glutamyl 5-phosphate | cytosol | 2.7.2.11 | PEDSA_RS03845 | -
L-glutamate-5-semialdehyde:NADP+ 5-oxidoreductase (phosphorylating) | NADPH + H+ + L-Glutamyl 5-phosphate -> NADP + Phosphate + L-Glutamate5-semialdehyde | cytosol | 1.2.1.41 | PEDSA_RS03850 | -
L-glutamate 5-semialdehyde dehydratase (spontaneous) | L-Glutamate5-semialdehyde -> H2O + H+ + 1-Pyrroline-5-carboxylate | cytosol | - | - | -
L-Proline:NADP+ 5-oxidoreductase | NADP + L-Proline <-> NADPH + 2 H+ + 1-Pyrroline-5-carboxylate | cytosol | 1.5.1.2 | PEDSA_RS16050 | -
L-Proline:NAD+ 5-oxidoreductase | NAD + L-Proline <-> NADH + 2 H+ + 1-Pyrroline-5-carboxylate | cytosol | 1.5.1.2 | PEDSA_RS16050 | -
Acetyl-CoA:L-glutamate N-acetyltransferase | Acetyl-CoA + L-Glutamate -> CoA + H+ + N-Acetyl-L-glutamate | cytosol | 2.3.1.1 | PEDSA_RS07060 | -
ATP:N-acetyl-L-glutamate 5-phosphotransferase | ATP + N-Acetyl-L-glutamate <-> ADP + n-acetylglutamyl-phosphate | cytosol | 2.7.2.8 | PEDSA_RS16040 | -
N-acetyl-L-glutamate-5-semialdehyde:NADP+ 5-oxidoreductase (phosphrylating) | NADPH + H+ + n-acetylglutamyl-phosphate -> NADP + Phosphate + 2-Acetamido-5-oxopentanoate | cytosol | 1.2.1.38 | PEDSA_RS16020 | -
4-Guanidinobutanamide amidohydrolase | H2O + 4-Guanidinobutanamide -> NH3 + 4-Guanidinobutanoate | cytosol | 3.5.1.4 | PEDSA_RS05600 | -
L-arginine carboxy-lyase (agmatine-forming) | L-Arginine + H+ -> CO2 + Agmatine | cytosol | 4.1.1.19 | PEDSA_RS03860 | -
Agmatine iminohydrolase | H2O + Agmatine -> NH3 + N-Carbamoylputrescine | cytosol | 3.5.3.12 | PEDSA_RS09630 | -
N2-Acetyl-L-ornithine amidohydrolase | H2O + N-Acetylornithine <-> Acetate + Ornithine | cytosol | 3.5.1.14, 3.5.1.16 | PEDSA_RS16055 | -
Carbamoyl-phosphate:L-ornithine carbamoyltransferase | Ornithine + Carbamoylphosphate -> Phosphate + H+ + Citrulline | cytosol | 2.1.3.3 | PEDSA_RS16035 | -
L-ornithine carboxy-lyase (putrescine-forming) | Ornithine + H+ -> CO2 + Putrescine | cytosol | 4.1.1.17 | - | -
4-Aminobutyraldehyde:NAD+ oxidoreductase | H2O + NADP + 4-Aminobutanal -> NADPH + 2 H+ + GABA | cytosol | 1.2.1.3 | PEDSA_RS02405 | -
4-aminobutanal:NAD+ 1-oxidoreductase | H2O + NAD + 4-Aminobutanal -> NADH + 2 H+ + GABA | cytosol | 1.2.1.-, 1.2.1.19, 1.2.1.3 | PEDSA_RS02405 | -